One subsystem of DatasetS2_GS_v3 (QCSB/FEM_GEM), a genome-scale metabolic model of Geobacter sulfurreducens PCA: 3 reactions and 3 genes.
The model file names no subsystems; reactions are grouped by the subsystem or pathway that their identifiers have in BiGG, VMH, KEGG or MetaCyc, so a group may be only a fragment of its pathway.

reaction | equation | compartment | EC | gene rule | PMID
glutamate synthase (Ferredoxin) | 2 H+ + 2-Oxoglutarate + ferrodoxin (reduced form 4:2) + L-Glutamine <=> 2 L-Glutamate + ferrodoxin (oxidized form 4:2) | cytosol | - | GSU3450 | -
ornithine transacetylase | N2-Acetyl-L-ornithine + L-Glutamate <=> L-Ornithine + N-Acetyl-L-glutamate | cytosol | 2.3.1.35 | GSU2049 | -
L-alanine dehydrogenase | H2O + L-Alanine + NAD+ => H+ + Pyruvate + NADH + Ammonium | cytosol | 1.4.1.1 | GSU2292 | -

Genes: GSU3450, GSU2049, GSU2292

Subsystem: Amino Acid Metabolism